A KEGG organism pathway
Organism: Spiroplasma turonicum (Prokaryotes > Bacteria > Mycoplasmatota > Spiroplasma)
Projected from a reference pathway through KEGG orthologs, so not all of it need apply to this organism.

## Reaction sequence 1 (genes listed for only part of it)
1. alpha-D-Glucose => alpha-D-Glucose 6-phosphate. ATP + alpha-D-Glucose <=> ADP + alpha-D-Glucose 6-phosphate (R01786, EC 2.7.1.2). Catalysed by glucokinase: STURON_00300.
2. alpha-D-Glucose 6-phosphate => D-Glucose 1-phosphate. D-Glucose 1-phosphate <=> alpha-D-Glucose 6-phosphate (R00959, EC 5.4.2.2). Catalysed by phosphoglucomutase: manB (STURON_00823).
3. D-Glucose 1-phosphate => UDP-glucose. Reaction R00289. No gene is listed for this step.

## Further reactions
* D-Fructose 6-phosphate <=> D-Mannose 6-phosphate. D-Mannose 6-phosphate <=> D-Fructose 6-phosphate (R00772, EC 5.3.1.8). Catalysed by mannose-6-phosphate isomerase: manA (STURON_0085).
* alpha-D-Glucose 6-phosphate <=> D-Fructose 6-phosphate (R13199, EC 5.3.1.9). Catalysed by glucose-6-phosphate isomerase: pgi (STURON_00222).
* D-Fructose => D-Fructose 6-phosphate. ATP + D-Fructose <=> ADP + D-Fructose 6-phosphate (R00760, EC 2.7.1.4). Catalysed by fructokinase: scrK (STURON_00451).

The pathway described above: Biosynthesis of nucleotide sugars - Spiroplasma turonicum
KEGG pathway stur01250
Class: Pathway map
